One subsystem of filtered-Reactions.tbl (DriesClose/Validation-PaRMMoSaHN), a genome-scale metabolic model of an organism or community that the file does not name: 4 reactions and 2 genes.

1. Nicotinate-nucleotide:dimethylbenzimidazole phospho-D-ribosyltransferase, EC 2.4.2.21
   Nicotinate ribonucleotide + Dimethylbenzimidazole <=> H+ + Niacin + alpha-Ribazole 5'-phosphate  (cytosol)
   Genes: OCPOBL_05660

2. Adenosylcobalamin 5'-phosphate synthase, EC 2.7.8.26
   alpha-Ribazole + Adenosylcobinamide-GDP <=> H+ + GMP + Calomide  (cytosol)
   Genes: OCPOBL_05670

3. Nicotinate-nucleotide 5-hydroxybenzimidazole phosphoribosyltransferase, EC 2.4.2.21
   Nicotinate ribonucleotide + 5-hydroxybenzimidazole => H+ + Niacin + N1-(5-Phospho-alpha-D-ribosyl)-5-hydroxybenzimidazole  (cytosol)
   Genes: OCPOBL_05660

4. adenosylcobinamide-GDP ribazoletransferase, EC 2.7.8.26
   Adenosylcobinamide-GDP + N1-(5-Phospho-alpha-D-ribosyl)-5-hydroxybenzimidazole => H+ + GMP + Coalpha-[alpha-(5-hydroxybenzimidazolyl)]-Cobeta-adenosylcobamide 5'-phosphate  (cytosol)
   Genes: OCPOBL_05670

Genes: OCPOBL_05660, OCPOBL_05670

Subsystem: 5-hydroxybenzimidazolyl adenosylcobamide biosynthesis from adenosylcobinamide-GDP